One subsystem of EMBL GEMs Pseudopropionibacterium propionicum F0230a, a genome-scale metabolic model of Pseudopropionibacterium propionicum F0230a: 11 reactions and 13 genes.
The model file names no subsystems; reactions are grouped by the subsystem or pathway that their identifiers have in BiGG, VMH, KEGG or MetaCyc, so a group may be only a fragment of its pathway.

1. 2-dehydro-3-deoxy-phosphogluconate aldolase, EC 4.1.2.55
   2-Dehydro-3-deoxy-D-gluconate 6-phosphate → Glyceraldehyde 3-phosphate + Pyruvate  (cytosol)
   Genes: WP_051015044.1

2. Transaldolase, EC 2.2.1.2
   Glyceraldehyde 3-phosphate + Sedoheptulose 7-phosphate ⇌ D-Erythrose 4-phosphate + D-Fructose 6-phosphate  (cytosol)
   Genes: WP_014845277.1 or WP_014845743.1

3. Sedoheptulose 1,7-bisphosphate D-glyceraldehyde-3-phosphate-lyase, EC 4.1.2.13
   Sedoheptulose 1,7-bisphosphate ⇌ Dihydroxyacetone phosphate + D-Erythrose 4-phosphate  (cytosol)
   Genes: WP_014847960.1

4. Transketolase, EC 2.2.1.1
   D-Erythrose 4-phosphate + D-Xylulose 5-phosphate ⇌ D-Fructose 6-phosphate + Glyceraldehyde 3-phosphate  (cytosol)
   Genes: WP_014846225.1

5. Transketolase, EC 2.2.1.1
   Alpha-D-Ribose 5-phosphate + D-Xylulose 5-phosphate ⇌ Glyceraldehyde 3-phosphate + Sedoheptulose 7-phosphate  (cytosol)
   Genes: WP_014846225.1

6. Phosphofructokinase (s7p), EC 2.7.1.11
   ATP + Sedoheptulose 7-phosphate → ADP + H+ + Sedoheptulose 1,7-bisphosphate  (cytosol)
   Genes: WP_014846526.1

7. Glucose 6-phosphate dehydrogenase, EC 1.1.1.49
   D-Glucose 6-phosphate + NADP+ ⇌ 6-phospho-D-glucono-1,5-lactone + H+ + NADPH  (cytosol)
   Genes: zwf [WP_014846139_1]

8. 6-phosphogluconolactonase, EC 3.1.1.31
   6-phospho-D-glucono-1,5-lactone + H2O → 6-Phospho-D-gluconate + H+  (cytosol)
   Genes: pgl [WP_014846137_1]

9. Phosphogluconate dehydrogenase, EC 1.1.1.44
   6-Phospho-D-gluconate + NADP+ → CO2 + NADPH + D-Ribulose 5-phosphate  (cytosol)
   Genes: WP_014846880.1

10. Ribulose 5-phosphate 3-epimerase, EC 5.1.3.1
   D-Ribulose 5-phosphate ⇌ D-Xylulose 5-phosphate  (cytosol)
   Genes: rpe [WP_014846635_1]

11. Ribose-5-phosphate isomerase, EC 5.3.1.6
   Alpha-D-Ribose 5-phosphate ⇌ D-Ribulose 5-phosphate  (cytosol)
   Genes: EL272_RS03310 [WP_014845799_1] or WP_014846856.1 or WP_014847269.1

Subsystem: Pentose phosphate pathway